Lactobacillus mucosae CRL573 (Tjmoutinho/Lactobacillus): Fatty Acid Degradation
Organism: Limosilactobacillus mucosae
3 reactions and 8 genes.
The model file names no subsystems; reactions are grouped by the subsystem or pathway that their identifiers have in BiGG, VMH, KEGG or MetaCyc, so a group may be only a fragment of its pathway.

1. (S)-3-Hydroxybutanoyl-CoA:NAD+ oxidoreductase, EC 1.1.1.211, 1.1.1.35
   NAD + (S)-3-Hydroxybutyryl-CoA ⇌ NADH + H+ + Acetoacetyl-CoA  (cytosol)
   Genes: 97478_._10_._peg_._418 or 97478_._10_._peg_._418

2. Acetyl-CoA:acetyl-CoA C-acetyltransferase, EC 2.3.1.9
   2 Acetyl-CoA ⇌ CoA + Acetoacetyl-CoA  (cytosol)
   Genes: (97478_._10_._peg_._1323 or 97478_._10_._peg_._1324) or (97478_._10_._peg_._1323 or 97478_._10_._peg_._1324)

3. primary_alcohol:NAD+ oxidoreductase, EC 1.1.1.1, 1.1.1.71
   NAD + 1-Alcohol ⇌ NADH + H+ + RCHO  (cytosol)
   Genes: 97478_._10_._peg_._1060 or 97478_._10_._peg_._1822 or 97478_._10_._peg_._1985 or 97478_._10_._peg_._2653 or 97478_._10_._peg_._541

Genes: 97478_._10_._peg_._418, 97478_._10_._peg_._1323, 97478_._10_._peg_._1324, 97478_._10_._peg_._1060, 97478_._10_._peg_._1822, 97478_._10_._peg_._1985, 97478_._10_._peg_._2653, 97478_._10_._peg_._541